# Triacylglycerol Degradation TG(22:1(13Z)/20:0/18:0) (SMP0014138, PW015002)

Organism: Arabidopsis thaliana
Category: Metabolite Pathway / Metabolic

## Reactions
1. Water + TG(22:1(13Z)/20:0/18:0) => DG(22:1(13Z)/20:0/0:0) + Stearic acid + Hydrogen Ion; catalyst: triacylglycerol lipase (SDP1); EC 3.1.1.3
2. Water + DG(22:1(13Z)/20:0/0:0) => MG(0:0/20:0/0:0) + Hydrogen Ion + Erucic acid; catalyst: diglyceride lipase (?); EC 3.1.1.34/3.1.1.79
3. MG(0:0/20:0/0:0) => MG(20:0/0:0/0:0); spontaneous
4. Water + MG(20:0/0:0/0:0) => Glycerol + Arachidic acid + Hydrogen Ion; catalyst: acylhydrolase (DSEL); EC 3.1.1.23
5. Glycerol + Adenosine triphosphate <=> Adenosine diphosphate + Hydrogen Ion + Glycerol 3-phosphate; catalyst: glycerol kinase (NHO1); EC 2.7.1.30
6. Transport: Glycerol 3-phosphate [Cytosol] => Glycerol 3-phosphate [Mitochondrial Inner Membrane]; transporter: glycerol 3-phosphate transporter (?)
7. Glycerol 3-phosphate + an electron-transfer quinone => Glycerone phosphate + electron-transfer quinol; catalyst: glycerol-3-phosphate dehydrogenase (SDP6); EC 1.1.5.3

## Linked pathways
diacylglycerol and triacylglycerol biosynthesis via TG(22:1(13Z)/20:0/18:0)

## Proteins
glycerol kinase (NHO1, Q9M8L4); acylhydrolase (DSEL, O49523); glycerol 3-phosphate transporter (?, Z0Z000); glycerol-3-phosphate dehydrogenase (SDP6, Q9SS48); diglyceride lipase (?, Z0Z000); triacylglycerol lipase (SDP1, Q9LZA6)

## Metabolites
Adenosine diphosphate; Adenosine triphosphate; Arachidic acid; DG(22:1(13Z)/20:0/0:0); Erucic acid; Glycerol; Glycerol 3-phosphate; Glycerone phosphate; Hydrogen Ion; MG(0:0/20:0/0:0); MG(20:0/0:0/0:0); Stearic acid; TG(22:1(13Z)/20:0/18:0); Water; an electron-transfer quinone; electron-transfer quinol

## Description
In higher plants, the primary seed storage reserve is triacylglycerol rather than carbohydrates. Thus, triacylglycerol degradation is an important pathway from which plants obtain energy for growth. First, triacylglycerol lipase, an enzyme localized to the oil body (storage vacuole) membrane, catalyzes the conversion of a triglyceride into a 1,2-diglyceride. Second, the predicted enzyme diglyceride lipase (coloured orange in the image) is theorized to catalyze the conversion of a 1,2-diglyceride iinto a 2-acylglycerol. Third, a 2-acylglycerol is spontaneously converted into a 1-monoglyceride. Fourth, acylhydrolase catalyzes the conversion of a 1-monoglyceride into glycerol. Fifth, glycerol kinase catalyzes the conversion of glycerol into glycerol 3-phosphate. Sixth, glycerol-3-phosphate dehydrogenase (coloured dark green in the image), localized to the mitochondrial inner membrane, catalyzes the conversion of glycerol 3-phosphate into glycerone phosphate.

## References
PMID 22303259, PMID 21477884, PMID 14756771, PMID 12586344, PMID 11130712, PMID 27862469, PMID 11130713